Reactions with no subsystem in Saccharomyces cerevisiae S288C (part 6 of 8)
Subsystem of ec3HP (hongzhonglu/Unified_Yeast_GEMs_Database), a genome-scale metabolic model of Saccharomyces cerevisiae S288C. It holds 2044 reactions and 969 genes.

1243. 2-Deoxy-D-glucose 6-phosphate phosphohydrolase (No2) (r_4191No2)
   pmet_r_4191 + 3.33467e-07 prot_P38774 → phosphate + 2-deoxy-D-glucose  (cytoplasm)
   Genes: DOG1

1244. 2-Deoxy-D-glucose 6-phosphate phosphohydrolase (reversible) (No2) (r_4191_REVNo2)
   3.33467e-07 prot_P38774 + pmet_r_4191_REV → H2O + 2-deoxy-D-glucose 6-phosphate  (cytoplasm)
   Genes: DOG1

1245. draw_prot_P38774
   27.0995 prot_pool → prot_P38774  (cytoplasm)
   Genes: DOG1

1246. draw_prot_P38787
   42.8208 prot_pool → prot_P38787  (cytoplasm)
   Genes: PAN5

1247. draw_prot_P38790
   33.0548 prot_pool → prot_P38790  (cytoplasm)
   Genes: HTD2

1248. draw_prot_P38791
   42.8918 prot_pool → prot_P38791  (cytoplasm)
   Genes: DYS1

1249. draw_prot_P38795
   80.6851 prot_pool → prot_P38795  (cytoplasm)
   Genes: QNS1

1250. draw_prot_P38812
   20.9449 prot_pool → prot_P38812  (cytoplasm)
   Genes: GEP4

1251. draw_prot_P38816
   37.087 prot_pool → prot_P38816  (cytoplasm)
   Genes: TRR2

1252. draw_prot_P38818
   68.2836 prot_pool → prot_P38818  (cytoplasm)
   Genes: CTM1

1253. draw_prot_P38824
   17.3176 prot_pool → prot_P38824  (cytoplasm)
   Genes: COX23

1254. draw_prot_P38827
   123.911 prot_pool → prot_P38827  (cytoplasm)
   Genes: SET1

1255. draw_prot_P38840
   58.5271 prot_pool → prot_P38840  (cytoplasm)
   Genes: ARO9

1256. draw_prot_P38858
   27.7842 prot_pool → prot_P38858  (cytoplasm)
   Genes: SOL3

1257. 6-phosphogluconolactonase (No2) (r_0091No2)
   pmet_r_0091 + 2.77778e-05 prot_P38858 → 6-phospho-D-gluconate + H+  (cytoplasm)
   Genes: SOL3

1258. draw_prot_P38891
   43.5955 prot_pool → prot_P38891  (cytoplasm)
   Genes: BAT1

1259. draw_prot_P38913
   35.5458 prot_pool → prot_P38913  (cytoplasm)
   Genes: FAD1

1260. draw_prot_P38929
   130.86 prot_pool → prot_P38929  (cytoplasm)
   Genes: PMC1

1261. draw_prot_P38954
   60.8726 prot_pool → prot_P38954  (cytoplasm)
   Genes: IPT1

1262. draw_prot_P38972
   148.904 prot_pool → prot_P38972  (cytoplasm)
   Genes: ADE6

1263. draw_prot_P38986
   41.3948 prot_pool → prot_P38986  (cytoplasm)
   Genes: ASP1

1264. draw_prot_P38992
   40.7337 prot_pool → prot_P38992  (cytoplasm)
   Genes: SUR2

1265. draw_prot_P38993
   72.3592 prot_pool → prot_P38993  (cytoplasm)
   Genes: FET3

1266. draw_prot_P38994
   89.3196 prot_pool → prot_P38994  (cytoplasm)
   Genes: MSS4

1267. draw_prot_P38995
   109.828 prot_pool → prot_P38995  (cytoplasm)
   Genes: CCC2

1268. draw_prot_P38998
   41.4645 prot_pool → prot_P38998  (cytoplasm)
   Genes: LYS1

1269. draw_prot_P38999
   48.9174 prot_pool → prot_P38999  (cytoplasm)
   Genes: LYS9

1270. draw_prot_P39002
   77.9456 prot_pool → prot_P39002  (cytoplasm)
   Genes: FAA3

1271. draw_prot_P39006
   56.5942 prot_pool → prot_P39006  (cytoplasm)
   Genes: PSD1

1272. draw_prot_P39007
   81.5281 prot_pool → prot_P39007  (cytoplasm)
   Genes: STT3

1273. draw_prot_P39104
   119.922 prot_pool → prot_P39104  (cytoplasm)
   Genes: PIK1

1274. draw_prot_P39105
   71.6666 prot_pool → prot_P39105  (cytoplasm)
   Genes: PLB1

1275. draw_prot_P39111
   13.461 prot_pool → prot_P39111  (cytoplasm)
   Genes: VMA7

1276. draw_prot_P39518
   83.437 prot_pool → prot_P39518  (cytoplasm)
   Genes: FAA2

1277. draw_prot_P39522
   62.8605 prot_pool → prot_P39522  (cytoplasm)
   Genes: ILV3

1278. draw_prot_P39525
   47.5548 prot_pool → prot_P39525  (cytoplasm)
   Genes: CEM1

1279. draw_prot_P39533
   86.5822 prot_pool → prot_P39533  (cytoplasm)
   Genes: ACO2

1280. draw_prot_P39540
   36.2334 prot_pool → prot_P39540  (cytoplasm)
   Genes: ELO1

1281. draw_prot_P39676
   44.6458 prot_pool → prot_P39676  (cytoplasm)
   Genes: YHB1

1282. nitric oxide, NADPH2:oxygen oxidoreductase (No1) (r_4254No1)
   NADH + 2 oxygen + 2 nitric oxide + 3.34672e-06 prot_P39676 → H+ + NAD + 2 nitrate  (cytoplasm)
   Genes: YHB1

1283. Flavohemoprotein (EC 1.14.12.17) (Flavohemoglobin) (Hemoglobin-like protein) (Nitric oxide dioxygenase) (NO oxygenase) (NOD) (No1) (r_4255No1)
   NADPH + 2 oxygen + 2 nitric oxide + 4.14594e-07 prot_P39676 → H+ + NADP(+) + 2 nitrate  (cytoplasm)
   Genes: YHB1

1284. draw_prot_P39683
   49.0179 prot_pool → prot_P39683  (cytoplasm)
   Genes: NPT1

1285. draw_prot_P39692
   114.827 prot_pool → prot_P39692  (cytoplasm)
   Genes: MET10

1286. draw_prot_P39708
   49.6265 prot_pool → prot_P39708  (cytoplasm)
   Genes: GDH3

1287. glutamate dehydrogenase (NADP) (No1) (r_0471No1)
   pmet_r_0471 + 5.20866e-06 prot_P39708 → H2O + L-glutamate + NADP(+)  (cytoplasm)
   Genes: GDH3

1288. draw_prot_P39713
   46.0981 prot_pool → prot_P39713  (cytoplasm)
   Genes: BDH2

1289. draw_prot_P39714
   41.5815 prot_pool → prot_P39714  (cytoplasm)
   Genes: BDH1

1290. draw_prot_P39726
   18.7928 prot_pool → prot_P39726  (cytoplasm)
   Genes: GCV3

1291. draw_prot_P39730
   112.267 prot_pool → prot_P39730  (cytoplasm)
   Genes: FUN12

1292. nucleoside triphosphatase (No1) (r_0804No1)
   pmet_r_0804 + 3.15657e-05 prot_P39730 → GDP + H+ + phosphate  (cytoplasm)
   Genes: FUN12

1293. draw_prot_P39954
   49.125 prot_pool → prot_P39954  (cytoplasm)
   Genes: SAH1

1294. draw_prot_P39965
   65.8796 prot_pool → prot_P39965  (cytoplasm)
   Genes: AIM10

1295. draw_prot_P39976
   55.2244 prot_pool → prot_P39976  (cytoplasm)
   Genes: DLD3

1296. draw_prot_P39979
   18.8141 prot_pool → prot_P39979  (cytoplasm)
   Genes: HPA3

1297. draw_prot_P39986
   135.267 prot_pool → prot_P39986  (cytoplasm)
   Genes: SPF1

1298. draw_prot_P39988
   35.5588 prot_pool → prot_P39988  (cytoplasm)
   Genes: BUD16

1299. draw_prot_P40009
   71.8513 prot_pool → prot_P40009  (cytoplasm)
   Genes: YND1

1300. nucleoside triphosphatase (No3) (r_0804No3)
   3.43359e-06 prot_P40009 + pmet_r_0804 → GDP + H+ + phosphate  (cytoplasm)
   Genes: YND1

1301. draw_prot_P40011
   25.5631 prot_pool → prot_P40011  (cytoplasm)
   Genes: YER010C

1302. draw_prot_P40012
   59.7023 prot_pool → prot_P40012  (cytoplasm)
   Genes: HEM14

1303. draw_prot_P40015
   53.94 prot_pool → prot_P40015  (cytoplasm)
   Genes: ISC1

1304. draw_prot_P40017
   103.333 prot_pool → prot_P40017  (cytoplasm)
   Genes: YAT2

1305. carnitine O-acetyltransferase (No2) (r_0252No2)
   pmet_r_0252 + 2.84608e-06 prot_P40017 → coenzyme A + O-acetylcarnitine  (cytoplasm)
   Genes: YAT2

1306. draw_prot_P40025
   37.7185 prot_pool → prot_P40025  (cytoplasm)
   Genes: PHM8

1307. 5'-nucleotidase (CMP) (No1) (r_0076No1)
   pmet_r_0076 + 3.33467e-07 prot_P40025 → cytidine + phosphate  (cytoplasm)
   Genes: PHM8

1308. 5'-nucleotidase (UMP) (No1) (r_0078No1)
   3.33467e-07 prot_P40025 + pmet_r_0078 → phosphate + uridine  (cytoplasm)
   Genes: PHM8

1309. draw_prot_P40029
   21.1406 prot_pool → prot_P40029  (cytoplasm)
   Genes: MXR1

1310. draw_prot_P40047
   56.6921 prot_pool → prot_P40047  (cytoplasm)
   Genes: ALD5

1311. acetaldehyde dehydrogenase (No3) (r_2116No3)
   7.73754e-06 prot_P40047 + pmet_r_2116 → acetate + H+ + NADH  (cytoplasm)
   Genes: ALD5

1312. draw_prot_P40054
   51.1927 prot_pool → prot_P40054  (cytoplasm)
   Genes: SER3

1313. phosphoglycerate dehydrogenase (No1) (r_0891No1)
   pmet_r_0891 + 8.93176e-07 prot_P40054 → 3-phospho-hydroxypyruvate + H+ + NADH  (cytoplasm)
   Genes: SER3

1314. draw_prot_P40086
   54.6579 prot_pool → prot_P40086  (cytoplasm)
   Genes: COX15

1315. draw_prot_P40099
   24.0586 prot_pool → prot_P40099  (cytoplasm)
   Genes: FAU1

1316. 5-formyltetrahydrofolate:10-formyltetrahydrofolate isomerase (No1) (r_1624No1)
   5-formyltetrahydrofolic acid + ATP + H2O + 0.000277778 prot_P40099 → 10-formyl-THF + ADP + H+ + phosphate  (cytoplasm)
   Genes: FAU1

1317. draw_prot_P40106
   27.8134 prot_pool → prot_P40106  (cytoplasm)
   Genes: GPP2

1318. glycerol-3-phosphatase (No1) (r_0489No1)
   pmet_r_0489 + 2.48905e-05 prot_P40106 → glycerol + phosphate  (cytoplasm)
   Genes: GPP2

1319. draw_prot_P40215
   62.7734 prot_pool → prot_P40215  (cytoplasm)
   Genes: NDE1

1320. draw_prot_P40308
   73.6118 prot_pool → prot_P40308  (cytoplasm)
   Genes: TGL3

1321. draw_prot_P40319
   39.4648 prot_pool → prot_P40319  (cytoplasm)
   Genes: ELO3

1322. draw_prot_P40345
   75.3924 prot_pool → prot_P40345  (cytoplasm)
   Genes: LRO1

1323. draw_prot_P40350
   38.3464 prot_pool → prot_P40350  (cytoplasm)
   Genes: ALG5

1324. draw_prot_P40351
   67.3842 prot_pool → prot_P40351  (cytoplasm)
   Genes: ALG8

1325. draw_prot_P40353
   61.0353 prot_pool → prot_P40353  (cytoplasm)
   Genes: ATF1

1326. draw_prot_P40360
   65.6095 prot_pool → prot_P40360  (cytoplasm)
   Genes: ARG2

1327. draw_prot_P40363
   33.9338 prot_pool → prot_P40363  (cytoplasm)
   Genes: YJL068C

1328. draw_prot_P40433
   93.4162 prot_pool → prot_P40433  (cytoplasm)
   Genes: PFK26

1329. 6-phosphofructo-2-kinase (No1) (r_0090No1)
   pmet_r_0090 + 0.00198413 prot_P40433 → ADP + beta-D-fructose 2,6-bisphosphate + H+  (cytoplasm)
   Genes: PFK26

1330. draw_prot_P40459
   35.0319 prot_pool → prot_P40459  (cytoplasm)
   Genes: PAN6

1331. draw_prot_P40471
   32.8136 prot_pool → prot_P40471  (cytoplasm)
   Genes: AYR1

1332. draw_prot_P40495
   40.0685 prot_pool → prot_P40495  (cytoplasm)
   Genes: LYS12

1333. draw_prot_P40506
   41.8664 prot_pool → prot_P40506  (cytoplasm)
   Genes: CAB2

1334. draw_prot_P40510
   51.1878 prot_pool → prot_P40510  (cytoplasm)
   Genes: SER33

1335. phosphoglycerate dehydrogenase (No2) (r_0891No2)
   pmet_r_0891 + 8.93176e-07 prot_P40510 → 3-phospho-hydroxypyruvate + H+ + NADH  (cytoplasm)
   Genes: SER33

1336. draw_prot_P40545
   29.5562 prot_pool → prot_P40545  (cytoplasm)
   Genes: HIS6

1337. draw_prot_P40553
   24.1193 prot_pool → prot_P40553  (cytoplasm)
   Genes: DOT5

1338. draw_prot_P40559
   108.428 prot_pool → prot_P40559  (cytoplasm)
   Genes: INP51

1339. PI 4,5-P2 phosphatase (1-16:0, 2-16:1), cytoplasm (No1) (r_3200No1)
   2.52525e-05 prot_P40559 + pmet_r_3200 → phosphate + 1-phosphatidyl-1D-myo-inositol 4-phosphate (1-16:0, 2-16:1)  (cytoplasm)
   Genes: INP51

1340. PI 4,5-P2 phosphatase (1-16:1, 2-16:1), cytoplasm (No1) (r_3201No1)
   2.52525e-05 prot_P40559 + pmet_r_3201 → phosphate + 1-phosphatidyl-1D-myo-inositol 4-phosphate (1-16:1, 2-16:1)  (cytoplasm)
   Genes: INP51

1341. PI 4,5-P2 phosphatase (1-18:0, 2-16:1), cytoplasm (No1) (r_3202No1)
   2.52525e-05 prot_P40559 + pmet_r_3202 → phosphate + 1-phosphatidyl-1D-myo-inositol 4-phosphate (1-18:0, 2-16:1)  (cytoplasm)
   Genes: INP51

1342. PI 4,5-P2 phosphatase (1-18:1, 2-16:1), cytoplasm (No1) (r_3203No1)
   2.52525e-05 prot_P40559 + pmet_r_3203 → phosphate + 1-phosphatidyl-1D-myo-inositol 4-phosphate (1-18:1, 2-16:1)  (cytoplasm)
   Genes: INP51

1343. PI 4,5-P2 phosphatase (1-16:0, 2-18:1), cytoplasm (No1) (r_3204No1)
   2.52525e-05 prot_P40559 + pmet_r_3204 → phosphate + 1-phosphatidyl-1D-myo-inositol 4-phosphate (1-16:0, 2-18:1)  (cytoplasm)
   Genes: INP51

1344. PI 4,5-P2 phosphatase (1-16:1, 2-18:1), cytoplasm (No1) (r_3205No1)
   2.52525e-05 prot_P40559 + pmet_r_3205 → phosphate + 1-phosphatidyl-1D-myo-inositol 4-phosphate (1-16:1, 2-18:1)  (cytoplasm)
   Genes: INP51

1345. PI 4,5-P2 phosphatase (1-18:0, 2-18:1), cytoplasm (No1) (r_3206No1)
   2.52525e-05 prot_P40559 + pmet_r_3206 → phosphate + 1-phosphatidyl-1D-myo-inositol 4-phosphate (1-18:0, 2-18:1)  (cytoplasm)
   Genes: INP51

1346. PI 4,5-P2 phosphatase (1-18:1, 2-18:1), cytoplasm (No1) (r_3207No1)
   2.52525e-05 prot_P40559 + pmet_r_3207 → phosphate + 1-phosphatidyl-1D-myo-inositol 4-phosphate (1-18:1, 2-18:1)  (cytoplasm)
   Genes: INP51

1347. draw_prot_P40580
   28.8039 prot_pool → prot_P40580  (cytoplasm)
   Genes: IRC24

1348. draw_prot_P40581
   18.6412 prot_pool → prot_P40581  (cytoplasm)
   Genes: HYR1

1349. glutathione peridoxase (No5) (r_0483No5)
   pmet_r_0483 + 2.90259e-07 prot_P40581 → glutathione disulfide + 2 H2O  (cytoplasm)
   Genes: HYR1

1350. glutathione peridoxase (reversible) (No5) (r_0483_REVNo5)
   2.90259e-07 prot_P40581 + pmet_r_0483_REV → 2 glutathione + hydrogen peroxide  (cytoplasm)
   Genes: HYR1

1351. draw_prot_P40582
   26.7946 prot_pool → prot_P40582  (cytoplasm)
   Genes: GTT1

1352. draw_prot_P40825
   110.058 prot_pool → prot_P40825  (cytoplasm)
   Genes: ALA1

1353. draw_prot_P40857
   24.5105 prot_pool → prot_P40857  (cytoplasm)
   Genes: PHS1

1354. draw_prot_P40884
   67.556 prot_pool → prot_P40884  (cytoplasm)
   Genes: IMA5

1355. alpha-glucosidase (No5) (r_0198No5)
   pmet_r_0198 + 2.17354e-07 prot_P40884 → 2 D-glucose  (cytoplasm)
   Genes: IMA5

1356. draw_prot_P40970
   63.1103 prot_pool → prot_P40970  (cytoplasm)
   Genes: LCB2

1357. draw_prot_P40975
   4.84797 prot_pool → prot_P40975  (cytoplasm)
   Genes: PMP2

1358. draw_prot_P40988
   62.7913 prot_pool → prot_P40988  (cytoplasm)
   Genes: FET4

1359. draw_prot_P40989
   216.988 prot_pool → prot_P40989  (cytoplasm)
   Genes: GSC2

1360. draw_prot_P41277
   27.9466 prot_pool → prot_P41277  (cytoplasm)
   Genes: GPP1

1361. glycerol-3-phosphatase (No2) (r_0489No2)
   pmet_r_0489 + 2.48905e-05 prot_P41277 → glycerol + phosphate  (cytoplasm)
   Genes: GPP1

1362. draw_prot_P41338
   41.7282 prot_pool → prot_P41338  (cytoplasm)
   Genes: ERG10

1363. draw_prot_P41734
   27.3459 prot_pool → prot_P41734  (cytoplasm)
   Genes: IAH1

1364. draw_prot_P41735
   26.0594 prot_pool → prot_P41735  (cytoplasm)
   Genes: CAT5

1365. draw_prot_P41807
   54.4152 prot_pool → prot_P41807  (cytoplasm)
   Genes: VMA13

1366. draw_prot_P41835
   58.0581 prot_pool → prot_P41835  (cytoplasm)
   Genes: THI6

1367. draw_prot_P41903
   40.2593 prot_pool → prot_P41903  (cytoplasm)
   Genes: TES1

1368. draw_prot_P41911
   49.4212 prot_pool → prot_P41911  (cytoplasm)
   Genes: GPD2

1369. glycerol-3-phosphate dehydrogenase (NAD) (No2) (r_0491No2)
   pmet_r_0491 + 2.45821e-06 prot_P41911 → glycerol 3-phosphate + NAD  (cytoplasm)
   Genes: GPD2

1370. draw_prot_P41921
   53.4402 prot_pool → prot_P41921  (cytoplasm)
   Genes: GLR1

1371. glutathione oxidoreductase (No2) (r_0481No2)
   pmet_r_0481 + 3.08642e-07 prot_P41921 + 3.08642e-07 prot_Q03835 → 2 glutathione + NADP(+)  (cytoplasm)
   Genes: GRX3 and GLR1

1372. draw_prot_P41939
   46.5617 prot_pool → prot_P41939  (cytoplasm)
   Genes: IDP2

1373. draw_prot_P41940
   39.5654 prot_pool → prot_P41940  (cytoplasm)
   Genes: PSA1

1374. draw_prot_P42222
   47.3122 prot_pool → prot_P42222  (cytoplasm)
   Genes: ERR3

1375. enolase (No4) (r_0366No4)
   pmet_r_0366 + 1.20773e-06 prot_P42222 → H2O + phosphoenolpyruvate  (cytoplasm)
   Genes: ERR3

1376. enolase (reversible) (No4) (r_0366_REVNo4)
   8.15315e-06 prot_P42222 + pmet_r_0366_REV → 2-phospho-D-glyceric acid  (cytoplasm)
   Genes: ERR3

1377. draw_prot_P42826
   68.3202 prot_pool → prot_P42826  (cytoplasm)
   Genes: XKS1

1378. draw_prot_P42837
   101.745 prot_pool → prot_P42837  (cytoplasm)
   Genes: FIG4

1379. draw_prot_P42884
   41.9906 prot_pool → prot_P42884  (cytoplasm)
   Genes: AAD14

1380. draw_prot_P42941
   34.2068 prot_pool → prot_P42941  (cytoplasm)
   Genes: SER2

1381. draw_prot_P42951
   70.2162 prot_pool → prot_P42951  (cytoplasm)
   Genes: LSB6

1382. draw_prot_P43123
   53.4754 prot_pool → prot_P43123  (cytoplasm)
   Genes: QRI1

1383. draw_prot_P43544
   25.1316 prot_pool → prot_P43544  (cytoplasm)
   Genes: SNO3

1384. draw_prot_P43545
   32.0187 prot_pool → prot_P43545  (cytoplasm)
   Genes: SNZ3

1385. draw_prot_P43550
   62.134 prot_pool → prot_P43550  (cytoplasm)
   Genes: DAK2

1386. dihydroxyacetone kinase (No1) (r_0354No1)
   pmet_r_0354 + 1.15644e-05 prot_P43550 → ADP + dihydroxyacetone phosphate + H+  (cytoplasm)
   Genes: DAK2

1387. methylglyoxal synthase (r_1936)
   dihydroxyacetone phosphate → methylglyoxal + phosphate  (cytoplasm)

1388. draw_prot_P43567
   41.9068 prot_pool → prot_P43567  (cytoplasm)
   Genes: AGX1

1389. draw_prot_P43577
   18.1346 prot_pool → prot_P43577  (cytoplasm)
   Genes: GNA1

1390. draw_prot_P43616
   52.8709 prot_pool → prot_P43616  (cytoplasm)
   Genes: DUG1

1391. draw_prot_P43619
   32.3646 prot_pool → prot_P43619  (cytoplasm)
   Genes: BNA6

1392. draw_prot_P43623
   36.9711 prot_pool → prot_P43623  (cytoplasm)
   Genes: IRC7

1393. cystathionine b-lyase (No1) (r_0308No1)
   pmet_r_0308 + 0.00030525 prot_P43623 → ammonium + L-homocysteine + pyruvate  (cytoplasm)
   Genes: IRC7

1394. draw_prot_P43635
   53.8107 prot_pool → prot_P43635  (cytoplasm)
   Genes: CIT3

1395. draw_prot_P43636
   58.0463 prot_pool → prot_P43636  (cytoplasm)
   Genes: ALG2

1396. draw_prot_P46151
   73.9409 prot_pool → prot_P46151  (cytoplasm)
   Genes: MET12

1397. 5,10-methylenetetrahydrofolate reductase (NADPH) (No2) (r_0080No2)
   pmet_r_0080 + 1.73611e-06 prot_P46151 → 5-methyltetrahydrofolate + NADP(+)  (cytoplasm)
   Genes: MET12

1398. draw_prot_P46367
   56.7229 prot_pool → prot_P46367  (cytoplasm)
   Genes: ALD4

1399. acetaldehyde dehydrogenase (No4) (r_2116No4)
   7.73754e-06 prot_P46367 + pmet_r_2116 → acetate + H+ + NADH  (cytoplasm)
   Genes: ALD4

1400. draw_prot_P46655
   80.8419 prot_pool → prot_P46655  (cytoplasm)
   Genes: GUS1

1401. draw_prot_P46681
   59.2677 prot_pool → prot_P46681  (cytoplasm)
   Genes: DLD2

1402. draw_prot_P46961
   32.577 prot_pool → prot_P46961  (cytoplasm)
   Genes: GPI2

1403. draw_prot_P46969
   25.9669 prot_pool → prot_P46969  (cytoplasm)
   Genes: RPE1

1404. draw_prot_P46971
   87.9652 prot_pool → prot_P46971  (cytoplasm)
   Genes: PMT4

1405. draw_prot_P46995
   84.4604 prot_pool → prot_P46995  (cytoplasm)
   Genes: SET2

1406. draw_prot_P47011
   44.5455 prot_pool → prot_P47011  (cytoplasm)
   Genes: GLG2

1407. draw_prot_P47013
   47.3713 prot_pool → prot_P47013  (cytoplasm)
   Genes: LCB3

1408. draw_prot_P47016
   34.6927 prot_pool → prot_P47016  (cytoplasm)
   Genes: NIT2

1409. draw_prot_P47026
   55.4657 prot_pool → prot_P47026  (cytoplasm)
   Genes: GWT1

1410. draw_prot_P47039
   50.0817 prot_pool → prot_P47039  (cytoplasm)
   Genes: BNA3

1411. 2-aminoadipate transaminase (No3) (r_0018No3)
   pmet_r_0018 + 1.80375e-07 prot_P47039 → 2-oxoglutarate + L-2-aminoadipate  (cytoplasm)
   Genes: BNA3

1412. 2-aminoadipate transaminase (reversible) (No3) (r_0018_REVNo3)
   3.62161e-05 prot_P47039 + pmet_r_0018_REV → 2-oxoadipic acid + L-glutamate  (cytoplasm)
   Genes: BNA3

1413. draw_prot_P47051
   47.0028 prot_pool → prot_P47051  (cytoplasm)
   Genes: AIM22

1414. Putative lipoate-protein ligase A (EC 6.3.1.20) (Altered inheritance rate of mitochondria protein 22) (No1) (r_4256No1)
   ATP + H+ + (R)-Lipoate + 0.00208855 prot_P47051 → diphosphate + Lipoyl-AMP  (cytoplasm)
   Genes: AIM22

1415. [lipoyl-carrier protein]-L-lysine:lipoate ligase (AMP-forming) (No1) (r_4258No1)
   ATP + (R)-Lipoate + Apoprotein + 0.00208855 prot_P47051 → AMP + diphosphate + Protein N6-(lipoyl)lysine  (cytoplasm)
   Genes: AIM22

1416. draw_prot_P47052
   69.3818 prot_pool → prot_P47052  (cytoplasm)
   Genes: SDH9

1417. draw_prot_P47081
   14.0769 prot_pool → prot_P47081  (cytoplasm)
   Genes: COX16

1418. draw_prot_P47088
   47.1657 prot_pool → prot_P47088  (cytoplasm)
   Genes: GPI14

1419. draw_prot_P47095
   27.4266 prot_pool → prot_P47095  (cytoplasm)
   Genes: MDE1

1420. 5-methylthio-5-deoxy-D-ribulose 1-phosphate dehydratase (No1) (r_0086No1)
   S-methyl-5-thio-D-ribulose 1-phosphate + 1.6835e-05 prot_P47095 → 5-(methylsulfanyl)-2,3-dioxopentyl phosphate + H2O  (cytoplasm)
   Genes: MDE1

1421. draw_prot_P47096
   20.2347 prot_pool → prot_P47096  (cytoplasm)
   Genes: BNA1

1422. draw_prot_P47119
   22.0927 prot_pool → prot_P47119  (cytoplasm)
   Genes: HAM1

1423. dUTP diphosphatase (No1) (r_0364No1)
   pmet_r_0364 + 6.18659e-07 prot_P47119 → diphosphate + dUMP + H+  (cytoplasm)
   Genes: HAM1

1424. nucleoside-triphosphate diphosphohydrolase (No1) (r_4265No1)
   H2O + ribonucleoside 5'-triphosphate + 6.18659e-07 prot_P47119 → diphosphate + H+ + ribonucleoside 5'-phosphate  (cytoplasm)
   Genes: HAM1

1425. dTTP diphosphohydrolase (No1) (r_4268No1)
   dTTP + H2O + 6.45995e-06 prot_P47119 → diphosphate + dTMP + H+  (cytoplasm)
   Genes: HAM1

1426. Inosine triphosphate pyrophosphatase (ITPase) (Inosine triphosphatase) (EC 3.6.1.9) (Hydroxylaminopurine sensitivity protein 1) (Non-canonical purine NTP pyrophosphatase) (Non-standard purine NTP pyrophosphatase) (Nucleoside-triphosphate diphosphatase) (Nucleoside-triphosphate pyrophosphatase) (NTPase) (No1) (r_4269No1)
   H2O + 2'-deoxyribonucleoside 5'-triphosphate + 6.18659e-07 prot_P47119 → diphosphate + H+ + 2'-deoxyribonucleoside 5'-phosphate  (cytoplasm)
   Genes: HAM1

1427. Inosine triphosphate pyrophosphatase (ITPase) (Inosine triphosphatase) (EC 3.6.1.9) (Hydroxylaminopurine sensitivity protein 1) (Non-canonical purine NTP pyrophosphatase) (Non-standard purine NTP pyrophosphatase) (Nucleoside-triphosphate diphosphatase) (Nucleoside-triphosphate pyrophosphatase) (NTPase) (reversible) (No1) (r_4269_REVNo1)
   diphosphate + H+ + 2'-deoxyribonucleoside 5'-phosphate + 3.51617e-06 prot_P47119 → H2O + 2'-deoxyribonucleoside 5'-triphosphate  (cytoplasm)
   Genes: HAM1

1428. draw_prot_P47125
   50.7749 prot_pool → prot_P47125  (cytoplasm)
   Genes: BNA2

1429. draw_prot_P47143
   36.3719 prot_pool → prot_P47143  (cytoplasm)
   Genes: ADO1

1430. draw_prot_P47147
   80.1508 prot_pool → prot_P47147  (cytoplasm)
   Genes: YMR1

1431. PI 3-P phosphatase (1-16:0, 2-16:1), cytoplasm (No1) (r_3120No1)
   pmet_r_3120 + 3.33467e-07 prot_P47147 → phosphate + 1-phosphatidyl-1D-myo-inositol (1-16:0, 2-16:1)  (cytoplasm)
   Genes: YMR1

1432. 1-phosphatidyl-1D-myo-inositol (1-16:0, 2-16:1) [cytoplasm] SLIME rxn (r_3963)
   1-phosphatidyl-1D-myo-inositol (1-16:0, 2-16:1) → 0.809028 1-phosphatidyl-1D-myo-inositol backbone + 0.256429 C16:0 chain + 0.254413 C16:1 chain  (cytoplasm)

1433. PI 3-P phosphatase (1-16:1, 2-16:1), cytoplasm (No1) (r_3121No1)
   3.33467e-07 prot_P47147 + pmet_r_3121 → phosphate + 1-phosphatidyl-1D-myo-inositol (1-16:1, 2-16:1)  (cytoplasm)
   Genes: YMR1

1434. 1-phosphatidyl-1D-myo-inositol (1-16:1, 2-16:1) [cytoplasm] SLIME rxn (r_3964)
   1-phosphatidyl-1D-myo-inositol (1-16:1, 2-16:1) → 0.807012 1-phosphatidyl-1D-myo-inositol backbone + 0.508826 C16:1 chain  (cytoplasm)

1435. PI 3-P phosphatase (1-18:0, 2-16:1), cytoplasm (No1) (r_3122No1)
   3.33467e-07 prot_P47147 + pmet_r_3122 → phosphate + 1-phosphatidyl-1D-myo-inositol (1-18:0, 2-16:1)  (cytoplasm)
   Genes: YMR1

1436. 1-phosphatidyl-1D-myo-inositol (1-18:0, 2-16:1) [cytoplasm] SLIME rxn (r_3965)
   1-phosphatidyl-1D-myo-inositol (1-18:0, 2-16:1) → 0.837082 1-phosphatidyl-1D-myo-inositol backbone + 0.254413 C16:1 chain + 0.284483 C18:0 chain  (cytoplasm)

1437. PI 3-P phosphatase (1-18:1, 2-16:1), cytoplasm (No1) (r_3123No1)
   3.33467e-07 prot_P47147 + pmet_r_3123 → phosphate + 1-phosphatidyl-1D-myo-inositol (1-18:1, 2-16:1)  (cytoplasm)
   Genes: YMR1

1438. 1-phosphatidyl-1D-myo-inositol (1-18:1, 2-16:1) [cytoplasm] SLIME rxn (r_3966)
   1-phosphatidyl-1D-myo-inositol (1-18:1, 2-16:1) → 0.835066 1-phosphatidyl-1D-myo-inositol backbone + 0.254413 C16:1 chain + 0.282467 C18:1 chain  (cytoplasm)

1439. PI 3-P phosphatase (1-16:0, 2-18:1), cytoplasm (No1) (r_3124No1)
   3.33467e-07 prot_P47147 + pmet_r_3124 → phosphate + 1-phosphatidyl-1D-myo-inositol (1-16:0, 2-18:1)  (cytoplasm)
   Genes: YMR1

1440. 1-phosphatidyl-1D-myo-inositol (1-16:0, 2-18:1) [cytoplasm] SLIME rxn (r_3967)
   1-phosphatidyl-1D-myo-inositol (1-16:0, 2-18:1) → 0.837082 1-phosphatidyl-1D-myo-inositol backbone + 0.256429 C16:0 chain + 0.282467 C18:1 chain  (cytoplasm)

1441. PI 3-P phosphatase (1-16:1, 2-18:1), cytoplasm (No1) (r_3125No1)
   3.33467e-07 prot_P47147 + pmet_r_3125 → phosphate + 1-phosphatidyl-1D-myo-inositol (1-16:1, 2-18:1)  (cytoplasm)
   Genes: YMR1

1442. 1-phosphatidyl-1D-myo-inositol (1-16:1, 2-18:1) [cytoplasm] SLIME rxn (r_3968)
   1-phosphatidyl-1D-myo-inositol (1-16:1, 2-18:1) → 0.835066 1-phosphatidyl-1D-myo-inositol backbone + 0.254413 C16:1 chain + 0.282467 C18:1 chain  (cytoplasm)

1443. PI 3-P phosphatase (1-18:0, 2-18:1), cytoplasm (No1) (r_3126No1)
   3.33467e-07 prot_P47147 + pmet_r_3126 → phosphate + 1-phosphatidyl-1D-myo-inositol (1-18:0, 2-18:1)  (cytoplasm)
   Genes: YMR1

1444. 1-phosphatidyl-1D-myo-inositol (1-18:0, 2-18:1) [cytoplasm] SLIME rxn (r_3969)
   1-phosphatidyl-1D-myo-inositol (1-18:0, 2-18:1) → 0.865136 1-phosphatidyl-1D-myo-inositol backbone + 0.284483 C18:0 chain + 0.282467 C18:1 chain  (cytoplasm)

1445. PI 3-P phosphatase (1-18:1, 2-18:1), cytoplasm (No1) (r_3127No1)
   3.33467e-07 prot_P47147 + pmet_r_3127 → phosphate + 1-phosphatidyl-1D-myo-inositol (1-18:1, 2-18:1)  (cytoplasm)
   Genes: YMR1

1446. 1-phosphatidyl-1D-myo-inositol (1-18:1, 2-18:1) [cytoplasm] SLIME rxn (r_3970)
   1-phosphatidyl-1D-myo-inositol (1-18:1, 2-18:1) → 0.86312 1-phosphatidyl-1D-myo-inositol backbone + 0.564934 C18:1 chain  (cytoplasm)

1447. draw_prot_P47164
   72.3497 prot_pool → prot_P47164  (cytoplasm)
   Genes: STR2

1448. draw_prot_P47165
   23.671 prot_pool → prot_P47165  (cytoplasm)
   Genes: XPT1

1449. draw_prot_P47169
   161.217 prot_pool → prot_P47169  (cytoplasm)
   Genes: MET5

1450. draw_prot_P47176
   41.6242 prot_pool → prot_P47176  (cytoplasm)
   Genes: BAT2

1451. draw_prot_P47177
   45.1585 prot_pool → prot_P47177  (cytoplasm)
   Genes: YJR149W

1452. draw_prot_P47180
   37.2864 prot_pool → prot_P47180  (cytoplasm)
   Genes: PGU1

1453. draw_prot_P47182
   32.57 prot_pool → prot_P47182  (cytoplasm)
   Genes: AAD10

1454. draw_prot_P47190
   86.3218 prot_pool → prot_P47190  (cytoplasm)
   Genes: PMT3

1455. draw_prot_P47771
   55.1872 prot_pool → prot_P47771  (cytoplasm)
   Genes: ALD2

1456. aldehyde dehydrogenase (3-aminopropanal, NAD) (No3) (r_0172No3)
   pmet_r_0172 + 8.76271e-06 prot_P47771 → beta-alanine + 2 H+ + NADH  (cytoplasm)
   Genes: ALD2

1457. aldehyde dehydrogenase (phenylacetaldehyde, NAD) (No2) (r_0185No2)
   8.76271e-06 prot_P47771 + pmet_r_0185 → 2 H+ + NADH + phenylacetic acid  (cytoplasm)
   Genes: ALD2

1458. acetaldehyde dehydrogenase (No2) (r_2116No2)
   8.76271e-06 prot_P47771 + pmet_r_2116 → acetate + H+ + NADH  (cytoplasm)
   Genes: ALD2

1459. draw_prot_P47912
   77.2661 prot_pool → prot_P47912  (cytoplasm)
   Genes: FAA4

1460. draw_prot_P48015
   44.4685 prot_pool → prot_P48015  (cytoplasm)
   Genes: GCV1

1461. draw_prot_P48016
   136.919 prot_pool → prot_P48016  (cytoplasm)
   Genes: ATH1

1462. draw_prot_P48239
   41.3 prot_pool → prot_P48239  (cytoplasm)
   Genes: GTO1

1463. draw_prot_P48360
   56.2365 prot_pool → prot_P48360  (cytoplasm)
   Genes: ARH1

1464. draw_prot_P48445
   76.362 prot_pool → prot_P48445  (cytoplasm)
   Genes: BPL1

1465. draw_prot_P48525
   61.6027 prot_pool → prot_P48525  (cytoplasm)
   Genes: MSE1

1466. draw_prot_P48526
   115.792 prot_pool → prot_P48526  (cytoplasm)
   Genes: ISM1

1467. draw_prot_P48527
   55.2869 prot_pool → prot_P48527  (cytoplasm)
   Genes: MSY1

1468. draw_prot_P48567
   45.2728 prot_pool → prot_P48567  (cytoplasm)
   Genes: PUS4

1469. draw_prot_P48570
   47.0984 prot_pool → prot_P48570  (cytoplasm)
   Genes: LYS20

1470. draw_prot_P48836
   12.7125 prot_pool → prot_P48836  (cytoplasm)
   Genes: VMA10

1471. draw_prot_P49017
   34.6842 prot_pool → prot_P49017  (cytoplasm)
   Genes: COQ5

1472. draw_prot_P49089
   64.4697 prot_pool → prot_P49089  (cytoplasm)
   Genes: ASN1

1473. asparagine synthase (glutamine-hydrolysing) (No2) (r_0211No2)
   pmet_r_0211 + 0.000163399 prot_P49089 → AMP + diphosphate + H+ + L-asparagine + L-glutamate  (cytoplasm)
   Genes: ASN1

1474. draw_prot_P49090
   64.5927 prot_pool → prot_P49090  (cytoplasm)
   Genes: ASN2

1475. asparagine synthase (glutamine-hydrolysing) (No1) (r_0211No1)
   pmet_r_0211 + 0.000163399 prot_P49090 → AMP + diphosphate + H+ + L-asparagine + L-glutamate  (cytoplasm)
   Genes: ASN2

1476. draw_prot_P49095
   114.45 prot_pool → prot_P49095  (cytoplasm)
   Genes: GCV2

1477. draw_prot_P49367
   75.1499 prot_pool → prot_P49367  (cytoplasm)
   Genes: LYS4

1478. draw_prot_P49435
   20.5866 prot_pool → prot_P49435  (cytoplasm)
   Genes: APT1

1479. adenine phosphoribosyltransferase (No2) (r_0139No2)
   pmet_r_0139 + 9.92063e-05 prot_P49435 → AMP + diphosphate  (cytoplasm)
   Genes: APT1

1480. draw_prot_P49723
   40.0541 prot_pool → prot_P49723  (cytoplasm)
   Genes: RNR4

1481. ribonucleotide reductase (No2) (r_0974No2)
   pmet_r_0974 + 0.000957854 prot_P49723 → dADP + H2O + TRX1 disulphide  (cytoplasm)
   Genes: RNR4

1482. ribonucleotide reductase (No2) (r_0976No2)
   0.000957854 prot_P49723 + pmet_r_0976 → dCDP + H2O + TRX1 disulphide  (cytoplasm)
   Genes: RNR4

1483. ribonucleotide reductase (No2) (r_0978No2)
   0.000957854 prot_P49723 + pmet_r_0978 → dGDP + H2O + TRX1 disulphide  (cytoplasm)
   Genes: RNR4

1484. draw_prot_P49775
   23.5415 prot_pool → prot_P49775  (cytoplasm)
   Genes: HNT2

1485. draw_prot_P49954
   32.5489 prot_pool → prot_P49954  (cytoplasm)
   Genes: NIT3

1486. draw_prot_P50076
   61.7919 prot_pool → prot_P50076  (cytoplasm)
   Genes: DIE2

1487. draw_prot_P50094
   56.3933 prot_pool → prot_P50094  (cytoplasm)
   Genes: IMD4

1488. IMP dehydrogenase (No3) (r_0565No3)
   pmet_r_0565 + 0.000112918 prot_P50094 → H+ + NADH + xanthosine-5-phosphate  (cytoplasm)
   Genes: IMD4

1489. draw_prot_P50095
   56.5842 prot_pool → prot_P50095  (cytoplasm)
   Genes: IMD3

1490. IMP dehydrogenase (No2) (r_0565No2)
   pmet_r_0565 + 0.000112918 prot_P50095 → H+ + NADH + xanthosine-5-phosphate  (cytoplasm)
   Genes: IMD3

1491. draw_prot_P50107
   37.2084 prot_pool → prot_P50107  (cytoplasm)
   Genes: GLO1

1492. draw_prot_P50113
   30.6828 prot_pool → prot_P50113  (cytoplasm)
   Genes: LYS5

1493. draw_prot_P50264
   57.8051 prot_pool → prot_P50264  (cytoplasm)
   Genes: FMS1

1494. draw_prot_P50277
   53.7081 prot_pool → prot_P50277  (cytoplasm)
   Genes: BIO3

1495. draw_prot_P50861
   18.5553 prot_pool → prot_P50861  (cytoplasm)
   Genes: RIB4

1496. draw_prot_P50942
   133.33 prot_pool → prot_P50942  (cytoplasm)
   Genes: INP52

1497. PI 3-P phosphatase (1-16:0, 2-16:1), cytoplasm (No2) (r_3120No2)
   2.52525e-05 prot_P50942 + pmet_r_3120 → phosphate + 1-phosphatidyl-1D-myo-inositol (1-16:0, 2-16:1)  (cytoplasm)
   Genes: INP52

1498. PI 3-P phosphatase (1-16:1, 2-16:1), cytoplasm (No2) (r_3121No2)
   2.52525e-05 prot_P50942 + pmet_r_3121 → phosphate + 1-phosphatidyl-1D-myo-inositol (1-16:1, 2-16:1)  (cytoplasm)
   Genes: INP52

1499. PI 3-P phosphatase (1-18:0, 2-16:1), cytoplasm (No2) (r_3122No2)
   2.52525e-05 prot_P50942 + pmet_r_3122 → phosphate + 1-phosphatidyl-1D-myo-inositol (1-18:0, 2-16:1)  (cytoplasm)
   Genes: INP52

1500. PI 3-P phosphatase (1-18:1, 2-16:1), cytoplasm (No2) (r_3123No2)
   2.52525e-05 prot_P50942 + pmet_r_3123 → phosphate + 1-phosphatidyl-1D-myo-inositol (1-18:1, 2-16:1)  (cytoplasm)
   Genes: INP52

1501. PI 3-P phosphatase (1-16:0, 2-18:1), cytoplasm (No2) (r_3124No2)
   2.52525e-05 prot_P50942 + pmet_r_3124 → phosphate + 1-phosphatidyl-1D-myo-inositol (1-16:0, 2-18:1)  (cytoplasm)
   Genes: INP52

1502. PI 3-P phosphatase (1-16:1, 2-18:1), cytoplasm (No2) (r_3125No2)
   2.52525e-05 prot_P50942 + pmet_r_3125 → phosphate + 1-phosphatidyl-1D-myo-inositol (1-16:1, 2-18:1)  (cytoplasm)
   Genes: INP52

1503. PI 3-P phosphatase (1-18:0, 2-18:1), cytoplasm (No2) (r_3126No2)
   2.52525e-05 prot_P50942 + pmet_r_3126 → phosphate + 1-phosphatidyl-1D-myo-inositol (1-18:0, 2-18:1)  (cytoplasm)
   Genes: INP52

1504. PI 3-P phosphatase (1-18:1, 2-18:1), cytoplasm (No2) (r_3127No2)
   2.52525e-05 prot_P50942 + pmet_r_3127 → phosphate + 1-phosphatidyl-1D-myo-inositol (1-18:1, 2-18:1)  (cytoplasm)
   Genes: INP52

1505. PI 4-P phosphatase (1-16:0, 2-16:1), cytoplasm (No1) (r_3152No1)
   2.52525e-05 prot_P50942 + pmet_r_3152 → phosphate + 1-phosphatidyl-1D-myo-inositol (1-16:0, 2-16:1)  (cytoplasm)
   Genes: INP52

1506. PI 4-P phosphatase (1-16:1, 2-16:1), cytoplasm (No1) (r_3153No1)
   2.52525e-05 prot_P50942 + pmet_r_3153 → phosphate + 1-phosphatidyl-1D-myo-inositol (1-16:1, 2-16:1)  (cytoplasm)
   Genes: INP52

1507. PI 4-P phosphatase (1-18:0, 2-16:1), cytoplasm (No1) (r_3154No1)
   2.52525e-05 prot_P50942 + pmet_r_3154 → phosphate + 1-phosphatidyl-1D-myo-inositol (1-18:0, 2-16:1)  (cytoplasm)
   Genes: INP52

1508. PI 4-P phosphatase (1-18:1, 2-16:1), cytoplasm (No1) (r_3155No1)
   2.52525e-05 prot_P50942 + pmet_r_3155 → phosphate + 1-phosphatidyl-1D-myo-inositol (1-18:1, 2-16:1)  (cytoplasm)
   Genes: INP52

1509. PI 4-P phosphatase (1-16:0, 2-18:1), cytoplasm (No1) (r_3156No1)
   2.52525e-05 prot_P50942 + pmet_r_3156 → phosphate + 1-phosphatidyl-1D-myo-inositol (1-16:0, 2-18:1)  (cytoplasm)
   Genes: INP52

1510. PI 4-P phosphatase (1-16:1, 2-18:1), cytoplasm (No1) (r_3157No1)
   2.52525e-05 prot_P50942 + pmet_r_3157 → phosphate + 1-phosphatidyl-1D-myo-inositol (1-16:1, 2-18:1)  (cytoplasm)
   Genes: INP52

1511. PI 4-P phosphatase (1-18:0, 2-18:1), cytoplasm (No1) (r_3158No1)
   2.52525e-05 prot_P50942 + pmet_r_3158 → phosphate + 1-phosphatidyl-1D-myo-inositol (1-18:0, 2-18:1)  (cytoplasm)
   Genes: INP52

1512. PI 4-P phosphatase (1-18:1, 2-18:1), cytoplasm (No1) (r_3159No1)
   2.52525e-05 prot_P50942 + pmet_r_3159 → phosphate + 1-phosphatidyl-1D-myo-inositol (1-18:1, 2-18:1)  (cytoplasm)
   Genes: INP52

1513. PI 3,5-P2 phosphatase (1-16:0, 2-16:1), cytoplasm (No1) (r_3184No1)
   2.52525e-05 prot_P50942 + pmet_r_3184 → phosphate + 1-phosphatidyl-1D-myo-inositol 3-phosphate (1-16:0, 2-16:1)  (cytoplasm)
   Genes: INP52

1514. PI 3,5-P2 phosphatase (1-16:1, 2-16:1), cytoplasm (No1) (r_3185No1)
   2.52525e-05 prot_P50942 + pmet_r_3185 → phosphate + 1-phosphatidyl-1D-myo-inositol 3-phosphate (1-16:1, 2-16:1)  (cytoplasm)
   Genes: INP52

1515. PI 3,5-P2 phosphatase (1-18:0, 2-16:1), cytoplasm (No1) (r_3186No1)
   2.52525e-05 prot_P50942 + pmet_r_3186 → phosphate + 1-phosphatidyl-1D-myo-inositol 3-phosphate (1-18:0, 2-16:1)  (cytoplasm)
   Genes: INP52

1516. PI 3,5-P2 phosphatase (1-18:1, 2-16:1), cytoplasm (No1) (r_3187No1)
   2.52525e-05 prot_P50942 + pmet_r_3187 → phosphate + 1-phosphatidyl-1D-myo-inositol 3-phosphate (1-18:1, 2-16:1)  (cytoplasm)
   Genes: INP52

1517. PI 3,5-P2 phosphatase (1-16:0, 2-18:1), cytoplasm (No1) (r_3188No1)
   2.52525e-05 prot_P50942 + pmet_r_3188 → phosphate + 1-phosphatidyl-1D-myo-inositol 3-phosphate (1-16:0, 2-18:1)  (cytoplasm)
   Genes: INP52

1518. PI 3,5-P2 phosphatase (1-16:1, 2-18:1), cytoplasm (No1) (r_3189No1)
   2.52525e-05 prot_P50942 + pmet_r_3189 → phosphate + 1-phosphatidyl-1D-myo-inositol 3-phosphate (1-16:1, 2-18:1)  (cytoplasm)
   Genes: INP52

1519. PI 3,5-P2 phosphatase (1-18:0, 2-18:1), cytoplasm (No1) (r_3190No1)
   2.52525e-05 prot_P50942 + pmet_r_3190 → phosphate + 1-phosphatidyl-1D-myo-inositol 3-phosphate (1-18:0, 2-18:1)  (cytoplasm)
   Genes: INP52

1520. PI 3,5-P2 phosphatase (1-18:1, 2-18:1), cytoplasm (No1) (r_3191No1)
   2.52525e-05 prot_P50942 + pmet_r_3191 → phosphate + 1-phosphatidyl-1D-myo-inositol 3-phosphate (1-18:1, 2-18:1)  (cytoplasm)
   Genes: INP52